One subsystem of AGORA2 Salmonella enterica subsp enterica serovar Typhimurium str U288, a genome-scale metabolic model of Salmonella enterica subsp enterica serovar Typhimurium str U288, version 2.01: 4 reactions and 4 genes.

- H2O + NAD+ + Ammonium <=> 2 H+ + Hydroxylamine + NADH in the cytosol. NADH:hydroxylamine oxidoreductase, encoded by WP_000458775.1 or STU288_RS10070.
- NADH + 2 Nitric oxide + 2 O2 => H+ + NAD+ + 2 Nitrate in the cytosol. nitric oxide dioxygenase (EC 1.14.12.17), encoded by 1171376.3.1925_88.peg. MetaNetX MNXR3849.
- NADPH + 2 Nitric oxide + 2 O2 => H+ + NADP+ + 2 Nitrate in the cytosol. nitric oxide dioxygenase (EC 1.14.12.17), encoded by 1171376.3.1925_88.peg. MetaNetX MNXR3850.
- H2O + 2 H+ + (-)-Ureidoglycolate => CO2 + glyoxylate + 2 Ammonium in the cytosol. Ureidoglycolate hydrolase (EC 3.5.3.19), encoded by STU288_RS12005. MetaNetX MNXR84388.

Genes: WP_000458775.1, STU288_RS10070, 1171376.3.1925_88.peg, STU288_RS12005

Subsystem: Nitrogen metabolism